One subsystem of 1261062.4 (emmamglass/Gardnerella_Pangenome), a genome-scale metabolic model of Gardnerella pickettii JCP8017A: 10 reactions and 4 genes.
The model file names no subsystems; reactions are grouped by the subsystem or pathway that their identifiers have in BiGG, VMH, KEGG or MetaCyc, so a group may be only a fragment of its pathway.
The model names genes by KEGG entries, such as gvg:HMPREF0421_20443. These are probably homologs, not this organism's own genes.

1. Dihydroneopterin Aldolase, EC 4.1.2.25
   Dihydroneopterin <=> Glycolaldehyde + 6-hydroxymethyl dihydropterin  (cytosol)
   Genes: gvg:HMPREF0421_20443

2. 2-amino-4-hydroxy-6-hydroxymethyldihydropteridine diphosphokinase, EC 2.7.6.3
   6-hydroxymethyl dihydropterin + ATP <=> 2-Amino-4-hydroxy-6-hydroxymethyl-7-8-dihydropteridinediphosphate + AMP + 2 H+  (cytosol)
   Genes: gvg:HMPREF0421_20443

3. Aminodeoxychorismate Synthase, EC 2.6.1.85
   Chorismate + L-Glutamine <=> ADC + L-Glutamate  (cytosol)
   Genes: rha:RHA1_ro06665

4. Folylpolyglutamate synthase, EC 6.3.2.17
   ATP + L-Glutamate + Tetrahydrofolate <=> THF-L-glutamate + ADP + Phosphate + H+  (cytosol)
   Genes: gvg:HMPREF0421_21186

5. Tetrahydrofolyl-[Glu](n):L-glutamate gamma-ligase (ADP-forming), EC 6.3.2.17
   ATP + L-Glutamate <=> ADP + Phosphate + THF-L-glutamate  (cytosol)
   Genes: gvg:HMPREF0421_21186

6. 7,8-dihydrofolate synthetase, EC 6.3.2.12, 6.3.2.17
   Dihydropteroate + ATP + L-Glutamate => Dihydrofolate + ADP + Phosphate + H+  (cytosol)
   Genes: gvg:HMPREF0421_21186

7. Gtp 8,9-Hydrolase, EC 3.5.4.16
   H2O + GTP => Formamidopyrimidine nucleoside triphosphate + H+  (cytosol)
   Genes: fmo:C4N19_01830

8. Formamidopyrimidine Nucleoside Triphosphate Amidohydrolase, EC 3.5.4.16
   H2O + Formamidopyrimidine nucleoside triphosphate <=> 2,5-Diaminopyrimidine nucleoside triphosphate + Formate + H+  (cytosol)
   Genes: fmo:C4N19_01830

9. 2,5-Diaminopyrimidine Nucleoside Triphosphate Mutase, EC 3.5.4.16
   2,5-Diaminopyrimidine nucleoside triphosphate <=> 2,5-Diamino-6-(5'-triphosphoryl-3',4'-trihydroxy-2'-oxopentyl)- amino-4-oxopyrimidine  (cytosol)
   Genes: fmo:C4N19_01830

10. 2-Amino-4-Hydroxy-6-(Erythro-1,2,3-Trihydroxypropyl) Dihydropteridine Triphosphate Hydrolase, EC 3.5.4.16
   2,5-Diamino-6-(5'-triphosphoryl-3',4'-trihydroxy-2'-oxopentyl)- amino-4-oxopyrimidine => 7,8-Dihydroneopterin 3'-triphosphate + H2O  (cytosol)
   Genes: fmo:C4N19_01830

Genes: gvg:HMPREF0421_21186, gvg:HMPREF0421_20443, rha:RHA1_ro06665, fmo:C4N19_01830

Subsystem: Folate biosynthesis